Biosynthesis of secondary metabolites - Leptotrichia hofstadii (part 1 of 2)
KEGG pathway lhf01110
Organism: Leptotrichia hofstadii (Prokaryotes > Bacteria > Fusobacteriota > Leptotrichia)
Genes are placed on KEGG's reference pathway by orthology. The organism may not use every step.
Only part of this genome's gene assignments is listed here.
Class: Pathway map

[Valine/isoleucine biosynthesis, pyruvate => valine / 2-oxobutanoate => isoleucine (module M00019, complete in this genome)]
1. Pyruvate <=> (S)-2-Acetolactate. (S)-2-Acetolactate + CO2 <=> 2 Pyruvate (R00226, EC 2.2.1.6). Catalysed by acetolactate synthase I/II/III large subunit: JCM16775_1011; acetolactate synthase I/III small subunit: JCM16775_1012.
2. (S)-2-Acetolactate <=> 3-Hydroxy-3-methyl-2-oxobutanoic acid (R05071, EC 1.1.1.86). Catalysed by ketol-acid reductoisomerase: JCM16775_1048.
3. 3-Hydroxy-3-methyl-2-oxobutanoic acid <=> (R)-2,3-Dihydroxy-3-methylbutanoate. (R)-2,3-Dihydroxy-3-methylbutanoate + NADP+ <=> 3-Hydroxy-3-methyl-2-oxobutanoic acid + NADPH + H+ (R04440, EC 1.1.1.86). Catalysed by ketol-acid reductoisomerase: JCM16775_1048.
  Alternative to steps 2-3: (S)-2-Acetolactate => (R)-2,3-Dihydroxy-3-methylbutanoate. (R)-2,3-Dihydroxy-3-methylbutanoate + NADP+ <=> (S)-2-Acetolactate + NADPH + H+ (R04439, EC 1.1.1.86). Catalysed by ketol-acid reductoisomerase: JCM16775_1048.
4. (R)-2,3-Dihydroxy-3-methylbutanoate <=> 3-Methyl-2-oxobutanoic acid. (R)-2,3-Dihydroxy-3-methylbutanoate <=> 3-Methyl-2-oxobutanoic acid + H2O (R04441, EC 4.2.1.9). Catalysed by dihydroxy-acid dehydratase: JCM16775_1008.
5. 3-Methyl-2-oxobutanoic acid <=> L-Valine. L-Valine + 2-Oxoglutarate <=> 3-Methyl-2-oxobutanoic acid + L-Glutamate (R01214, EC 2.6.1.42). Catalysed by branched-chain amino acid aminotransferase: JCM16775_0331.
6. New starting compound: 2-Oxobutanoate <=> (S)-2-Aceto-2-hydroxybutanoate. Pyruvate + 2-Oxobutanoate <=> (S)-2-Aceto-2-hydroxybutanoate + CO2 (R08648, EC 2.2.1.6). Catalysed by acetolactate synthase I/II/III large subunit: JCM16775_1011; acetolactate synthase I/III small subunit: JCM16775_1012.
7. (S)-2-Aceto-2-hydroxybutanoate <=> (R)-3-Hydroxy-3-methyl-2-oxopentanoate (R05069, EC 1.1.1.86). Catalysed by ketol-acid reductoisomerase: JCM16775_1048.
8. (R)-3-Hydroxy-3-methyl-2-oxopentanoate <=> (R)-2,3-Dihydroxy-3-methylpentanoate. (R)-2,3-Dihydroxy-3-methylpentanoate + NADP+ <=> (R)-3-Hydroxy-3-methyl-2-oxopentanoate + NADPH + H+ (R05068, EC 1.1.1.86). Catalysed by ketol-acid reductoisomerase: JCM16775_1048.
9. (R)-2,3-Dihydroxy-3-methylpentanoate <=> (S)-3-Methyl-2-oxopentanoic acid. (R)-2,3-Dihydroxy-3-methylpentanoate <=> (S)-3-Methyl-2-oxopentanoic acid + H2O (R05070, EC 4.2.1.9). Catalysed by dihydroxy-acid dehydratase: JCM16775_1008.
10. (S)-3-Methyl-2-oxopentanoic acid <=> L-Isoleucine. L-Isoleucine + 2-Oxoglutarate <=> (S)-3-Methyl-2-oxopentanoic acid + L-Glutamate (R02199, EC 2.6.1.42). Catalysed by branched-chain amino acid aminotransferase: JCM16775_0331.

[Histidine biosynthesis, PRPP => histidine (module M00026, complete in this genome)]
1. 5-Phospho-alpha-D-ribose 1-diphosphate <=> 1-(5-Phospho-D-ribosyl)-ATP. 1-(5-Phospho-D-ribosyl)-ATP + Diphosphate <=> ATP + 5-Phospho-alpha-D-ribose 1-diphosphate (R01071, EC 2.4.2.17). Catalysed by ATP phosphoribosyltransferase: JCM16775_1312.
2. 1-(5-Phospho-D-ribosyl)-ATP <=> Phosphoribosyl-AMP. 1-(5-Phospho-D-ribosyl)-ATP + H2O <=> Phosphoribosyl-AMP + Diphosphate (R04035, EC 3.6.1.31). Catalysed by phosphoribosyl-AMP cyclohydrolase / phosphoribosyl-ATP pyrophosphohydrolase: JCM16775_1339.
3. Phosphoribosyl-AMP <=> 5-(5-Phospho-D-ribosylaminoformimino)-1-(5-phosphoribosyl)-imidazole-4-carboxamide. Phosphoribosyl-AMP + H2O <=> 5-(5-Phospho-D-ribosylaminoformimino)-1-(5-phosphoribosyl)-imidazole-4-carboxamide (R04037, EC 3.5.4.19). Catalysed by phosphoribosyl-AMP cyclohydrolase / phosphoribosyl-ATP pyrophosphohydrolase: JCM16775_1339.
4. 5-(5-Phospho-D-ribosylaminoformimino)-1-(5-phosphoribosyl)-imidazole-4-carboxamide <=> N-(5'-Phospho-D-1'-ribulosylformimino)-5-amino-1-(5''-phospho-D-ribosyl)-4-imidazolecarboxamide (R04640, EC 5.3.1.16). Catalysed by phosphoribosylformimino-5-aminoimidazole carboxamide ribotide isomerase: JCM16775_1334.
5. N-(5'-Phospho-D-1'-ribulosylformimino)-5-amino-1-(5''-phospho-D-ribosyl)-4-imidazolecarboxamide <=> D-erythro-1-(Imidazol-4-yl)glycerol 3-phosphate. N-(5'-Phospho-D-1'-ribulosylformimino)-5-amino-1-(5''-phospho-D-ribosyl)-4-imidazolecarboxamide + L-Glutamine <=> D-erythro-1-(Imidazol-4-yl)glycerol 3-phosphate + 1-(5'-Phosphoribosyl)-5-amino-4-imidazolecarboxamide + L-Glutamate (R04558, EC 4.3.2.10). Catalysed by imidazole glycerol-phosphate synthase subunit HisF: JCM16775_1335; imidazole glycerol-phosphate synthase subunit HisH: hisH (JCM16775_1332).
6. D-erythro-1-(Imidazol-4-yl)glycerol 3-phosphate <=> 3-(Imidazol-4-yl)-2-oxopropyl phosphate. D-erythro-1-(Imidazol-4-yl)glycerol 3-phosphate <=> 3-(Imidazol-4-yl)-2-oxopropyl phosphate + H2O (R03457, EC 4.2.1.19). Catalysed by imidazoleglycerol-phosphate dehydratase: JCM16775_1318.
7. 3-(Imidazol-4-yl)-2-oxopropyl phosphate <=> L-Histidinol phosphate. L-Histidinol phosphate + 2-Oxoglutarate <=> 3-(Imidazol-4-yl)-2-oxopropyl phosphate + L-Glutamate (R03243, EC 2.6.1.9). Catalysed by histidinol-phosphate aminotransferase: JCM16775_1316.
8. L-Histidinol phosphate <=> L-Histidinol. L-Histidinol phosphate + H2O <=> L-Histidinol + Orthophosphate (R03013, EC 3.1.3.15). Catalysed by histidinol-phosphatase (PHP family): JCM16775_1341, JCM16775_1433, JCM16775_1797.
9. L-Histidinol <=> L-Histidinal. L-Histidinol + NAD+ <=> L-Histidinal + NADH + H+ (R03012, EC 1.1.1.23). Catalysed by histidinol dehydrogenase: JCM16775_1313.
10. L-Histidinal <=> L-Histidine. L-Histidinal + H2O + NAD+ <=> L-Histidine + NADH + H+ (R01163, EC 1.1.1.23). Catalysed by histidinol dehydrogenase: JCM16775_1313.

[Tryptophan biosynthesis, chorismate => tryptophan (module M00023, complete in this genome)]
1. Chorismate <=> Anthranilate. Chorismate + Ammonia <=> Anthranilate + Pyruvate + H2O (R00985, EC 4.1.3.27). Catalysed by anthranilate synthase component I: JCM16775_1550; anthranilate synthase/phosphoribosyltransferase: JCM16775_1551. Alternatively: Chorismate + L-Glutamine <=> Anthranilate + Pyruvate + L-Glutamate (R00986, EC 4.1.3.27). Catalysed by anthranilate synthase component I: JCM16775_1550; anthranilate synthase/phosphoribosyltransferase: JCM16775_1551.
2. Anthranilate <=> N-(5-Phospho-D-ribosyl)anthranilate. N-(5-Phospho-D-ribosyl)anthranilate + Diphosphate <=> Anthranilate + 5-Phospho-alpha-D-ribose 1-diphosphate (R01073, EC 2.4.2.18). Catalysed by anthranilate synthase/phosphoribosyltransferase: JCM16775_1551.
3. N-(5-Phospho-D-ribosyl)anthranilate <=> 1-(2-Carboxyphenylamino)-1-deoxy-D-ribulose 5-phosphate (R03509, EC 5.3.1.24). Catalysed by phosphoribosylanthranilate isomerase: JCM16775_1555.
4. 1-(2-Carboxyphenylamino)-1-deoxy-D-ribulose 5-phosphate <=> Indoleglycerol phosphate. 1-(2-Carboxyphenylamino)-1-deoxy-D-ribulose 5-phosphate <=> Indoleglycerol phosphate + CO2 + H2O (R03508, EC 4.1.1.48). Catalysed by indole-3-glycerol phosphate synthase: JCM16775_1554.
5. Indoleglycerol phosphate <=> L-Tryptophan. L-Serine + Indoleglycerol phosphate <=> L-Tryptophan + D-Glyceraldehyde 3-phosphate + H2O (R02722, EC 4.2.1.20). Catalysed by tryptophan synthase alpha chain: trpA (JCM16775_1557); tryptophan synthase beta chain: trpB (JCM16775_1556).

[Threonine biosynthesis, aspartate => homoserine => threonine (module M00018, complete in this genome)]
1. L-Aspartate <=> 4-Phospho-L-aspartate. ATP + L-Aspartate <=> ADP + 4-Phospho-L-aspartate (R00480, EC 2.7.2.4). Catalysed by aspartate kinase: JCM16775_1118, JCM16775_1456.
2. 4-Phospho-L-aspartate <=> L-Aspartate 4-semialdehyde. L-Aspartate 4-semialdehyde + Orthophosphate + NADP+ <=> 4-Phospho-L-aspartate + NADPH + H+ (R02291, EC 1.2.1.11). Catalysed by aspartate-semialdehyde dehydrogenase: JCM16775_1828.
3. L-Aspartate 4-semialdehyde <=> L-Homoserine. L-Homoserine + NAD+ <=> L-Aspartate 4-semialdehyde + NADH + H+ (R01773, EC 1.1.1.3). Catalysed by homoserine dehydrogenase: JCM16775_1457. Alternatively: L-Homoserine + NADP+ <=> L-Aspartate 4-semialdehyde + NADPH + H+ (R01775, EC 1.1.1.3). Catalysed by homoserine dehydrogenase: JCM16775_1457.
4. L-Homoserine <=> O-Phospho-L-homoserine. ATP + L-Homoserine <=> ADP + O-Phospho-L-homoserine (R01771, EC 2.7.1.39). Catalysed by homoserine kinase: JCM16775_1513.
5. O-Phospho-L-homoserine <=> L-Threonine. O-Phospho-L-homoserine + H2O <=> L-Threonine + Orthophosphate (R01466, EC 4.2.3.1). Catalysed by threonine synthase: JCM16775_1423.

[Leucine biosynthesis, 2-oxoisovalerate => 2-oxoisocaproate (module M00432, complete in this genome)]
1. 3-Methyl-2-oxobutanoic acid + Acetyl-CoA <=> alpha-Isopropylmalate. alpha-Isopropylmalate + CoA <=> Acetyl-CoA + 3-Methyl-2-oxobutanoic acid + H2O (R01213, EC 2.3.3.13). Catalysed by 2-isopropylmalate synthase: JCM16775_1015.
2. alpha-Isopropylmalate <=> (2R,3S)-3-Isopropylmalate. alpha-Isopropylmalate <=> 2-Isopropylmaleate + H2O (R03968, EC 4.2.1.33). Catalysed by 3-isopropylmalate/(R)-2-methylmalate dehydratase large subunit: JCM16775_1030; 3-isopropylmalate/(R)-2-methylmalate dehydratase small subunit: JCM16775_1032. Then: (2R,3S)-3-Isopropylmalate <=> 2-Isopropylmaleate + H2O (R04001, EC 4.2.1.33). Catalysed by 3-isopropylmalate/(R)-2-methylmalate dehydratase large subunit: JCM16775_1030; 3-isopropylmalate/(R)-2-methylmalate dehydratase small subunit: JCM16775_1032.
3. (2R,3S)-3-Isopropylmalate => 4-Methyl-2-oxopentanoate. (2R,3S)-3-Isopropylmalate + NAD+ <=> (2S)-2-Isopropyl-3-oxosuccinate + NADH + H+ (R04426, EC 1.1.1.85). Catalysed by 3-isopropylmalate dehydrogenase: JCM16775_1041. Then: 4-Methyl-2-oxopentanoate + CO2 <=> (2S)-2-Isopropyl-3-oxosuccinate (R01652). Non-enzymatic.

[dTDP-L-Rha biosynthesis, Glc-1P => dTDP-L-Rha (module M00793, complete in this genome)]
1. D-Glucose 1-phosphate <=> dTDP-glucose. dTTP + D-Glucose 1-phosphate <=> Diphosphate + dTDP-glucose (R02328, EC 2.7.7.24). Catalysed by glucose-1-phosphate thymidylyltransferase: rmlA (JCM16775_0060).
2. dTDP-glucose <=> dTDP-4-oxo-6-deoxy-D-glucose. dTDP-glucose <=> dTDP-4-oxo-6-deoxy-D-glucose + H2O (R06513, EC 4.2.1.46). Catalysed by dTDP-glucose 4,6-dehydratase: JCM16775_2292.
3. dTDP-4-oxo-6-deoxy-D-glucose <=> dTDP-4-dehydro-beta-L-rhamnose (R06514, EC 5.1.3.13). Catalysed by dTDP-4-dehydrorhamnose 3,5-epimerase: rfbC (JCM16775_2293).
4. dTDP-4-dehydro-beta-L-rhamnose <=> dTDP-L-rhamnose. dTDP-L-rhamnose + NADP+ <=> dTDP-4-dehydro-beta-L-rhamnose + NADPH + H+ (R02777, EC 1.1.1.133). Catalysed by dTDP-4-dehydrorhamnose reductase: JCM16775_0077.

[C10-C20 isoprenoid biosynthesis, bacteria (module M00364, complete in this genome)]
1. Dimethylallyl diphosphate + Isopentenyl diphosphate <=> Geranyl diphosphate. Dimethylallyl diphosphate + Isopentenyl diphosphate <=> Diphosphate + Geranyl diphosphate (R01658, EC 2.5.1.1). Catalysed by geranylgeranyl diphosphate synthase, type II: JCM16775_0637.
2. Geranyl diphosphate + Isopentenyl diphosphate <=> trans,trans-Farnesyl diphosphate. Geranyl diphosphate + Isopentenyl diphosphate <=> Diphosphate + trans,trans-Farnesyl diphosphate (R02003, EC 2.5.1.10). Catalysed by geranylgeranyl diphosphate synthase, type II: JCM16775_0637.
3. trans,trans-Farnesyl diphosphate + Isopentenyl diphosphate <=> Geranylgeranyl diphosphate. trans,trans-Farnesyl diphosphate + Isopentenyl diphosphate <=> Diphosphate + Geranylgeranyl diphosphate (R02061, EC 2.5.1.29). Catalysed by geranylgeranyl diphosphate synthase, type II: JCM16775_0637.

[Cysteine biosynthesis, serine => cysteine (module M00021, complete in this genome)]
1. L-Serine <=> O-Acetyl-L-serine. L-Serine + Acetyl-CoA <=> O-Acetyl-L-serine + CoA (R00586, EC 2.3.1.30). Catalysed by serine O-acetyltransferase: JCM16775_0055.
2. O-Acetyl-L-serine + Hydrogen sulfide <=> L-Cysteine. O-Acetyl-L-serine + Hydrogen sulfide <=> L-Cysteine + Acetate (R00897, EC 2.5.1.47). Catalysed by cysteine synthase: JCM16775_0056.

[Riboflavin biosynthesis, plants and bacteria, GTP => riboflavin/FMN/FAD (module M00125, partly present)]
1. GTP <=> 2,5-Diamino-6-(5-phospho-D-ribosylamino)pyrimidin-4(3H)-one. GTP + 4 H2O <=> Formate + 2,5-Diamino-6-(5-phospho-D-ribosylamino)pyrimidin-4(3H)-one + 2 Orthophosphate (R00425, EC 3.5.4.25). Catalysed by 3,4-dihydroxy 2-butanone 4-phosphate synthase / GTP cyclohydrolase II: JCM16775_1808.
2. 2,5-Diamino-6-(5-phospho-D-ribosylamino)pyrimidin-4(3H)-one <=> 5-Amino-6-(5'-phosphoribosylamino)uracil. 2,5-Diamino-6-(5-phospho-D-ribosylamino)pyrimidin-4(3H)-one + H2O <=> 5-Amino-6-(5'-phosphoribosylamino)uracil + Ammonia (R03459, EC 3.5.4.26). Catalysed by diaminohydroxyphosphoribosylaminopyrimidine deaminase / 5-amino-6-(5-phosphoribosylamino)uracil reductase: JCM16775_1806.
3. 5-Amino-6-(5'-phosphoribosylamino)uracil <=> 5-Amino-6-(5'-phospho-D-ribitylamino)uracil. 5-Amino-6-(5'-phospho-D-ribitylamino)uracil + NADP+ <=> 5-Amino-6-(5'-phosphoribosylamino)uracil + NADPH + H+ (R03458, EC 1.1.1.193). Catalysed by diaminohydroxyphosphoribosylaminopyrimidine deaminase / 5-amino-6-(5-phosphoribosylamino)uracil reductase: JCM16775_1806.
4. 5-Amino-6-(5'-phospho-D-ribitylamino)uracil <=> 5-Amino-6-(1-D-ribitylamino)uracil. Reaction R07280.
5. New starting compound: D-Ribulose 5-phosphate <=> L-3,4-Dihydroxybutan-2-one 4-phosphate. D-Ribulose 5-phosphate <=> L-3,4-Dihydroxybutan-2-one 4-phosphate + Formate (R07281, EC 4.1.99.12). Catalysed by 3,4-dihydroxy 2-butanone 4-phosphate synthase / GTP cyclohydrolase II: JCM16775_1808.
6. 5-Amino-6-(1-D-ribitylamino)uracil + L-3,4-Dihydroxybutan-2-one 4-phosphate <=> 6,7-Dimethyl-8-(D-ribityl)lumazine. 5-Amino-6-(1-D-ribitylamino)uracil + L-3,4-Dihydroxybutan-2-one 4-phosphate <=> 6,7-Dimethyl-8-(D-ribityl)lumazine + 2 H2O + Orthophosphate (R04457, EC 2.5.1.78). Catalysed by 6,7-dimethyl-8-ribityllumazine synthase: ribH (JCM16775_1805).
7. 6,7-Dimethyl-8-(D-ribityl)lumazine <=> Riboflavin. 2 6,7-Dimethyl-8-(D-ribityl)lumazine <=> Riboflavin + 5-Amino-6-(1-D-ribitylamino)uracil (R00066, EC 2.5.1.9). Catalysed by riboflavin synthase: JCM16775_1807.
8. Riboflavin <=> FMN. ATP + Riboflavin <=> ADP + FMN (R00549, EC 2.7.1.26). Catalysed by riboflavin kinase / FMN adenylyltransferase: JCM16775_1347.
9. FMN <=> FAD. ATP + FMN <=> Diphosphate + FAD (R00161, EC 2.7.7.2). Catalysed by riboflavin kinase / FMN adenylyltransferase: JCM16775_1347.

[Lysine biosynthesis, DAP aminotransferase pathway, aspartate => lysine (module M00527, partly present)]
1. L-Aspartate <=> 4-Phospho-L-aspartate. Reaction R00480 (JCM16775_1118, JCM16775_1456), as in step 1 of module M00018.
2. 4-Phospho-L-aspartate <=> L-Aspartate 4-semialdehyde. Reaction R02291 (JCM16775_1828), as in step 2 of module M00018.
3. L-Aspartate 4-semialdehyde <=> (2S,4S)-4-Hydroxy-2,3,4,5-tetrahydrodipicolinate. L-Aspartate 4-semialdehyde + Pyruvate <=> (2S,4S)-4-Hydroxy-2,3,4,5-tetrahydrodipicolinate + H2O (R10147, EC 4.3.3.7). Catalysed by 4-hydroxy-tetrahydrodipicolinate synthase: JCM16775_1122.
4. (2S,4S)-4-Hydroxy-2,3,4,5-tetrahydrodipicolinate <=> 2,3,4,5-Tetrahydrodipicolinate. 2,3,4,5-Tetrahydrodipicolinate + NAD+ + H2O <=> (2S,4S)-4-Hydroxy-2,3,4,5-tetrahydrodipicolinate + NADH + H+ (R04198, EC 1.17.1.8). Catalysed by 4-hydroxy-tetrahydrodipicolinate reductase: JCM16775_1884. Alternatively: 2,3,4,5-Tetrahydrodipicolinate + NADP+ + H2O <=> (2S,4S)-4-Hydroxy-2,3,4,5-tetrahydrodipicolinate + NADPH + H+ (R04199, EC 1.17.1.8). Catalysed by 4-hydroxy-tetrahydrodipicolinate reductase: JCM16775_1884.
5. 2,3,4,5-Tetrahydrodipicolinate <=> LL-2,6-Diaminoheptanedioate. Reaction R07613.
6. LL-2,6-Diaminoheptanedioate <=> meso-2,6-Diaminoheptanedioate (R02735, EC 5.1.1.7). Catalysed by diaminopimelate epimerase: JCM16775_1121.
7. meso-2,6-Diaminoheptanedioate <=> L-Lysine. meso-2,6-Diaminoheptanedioate <=> L-Lysine + CO2 (R00451, EC 4.1.1.20). Catalysed by diaminopimelate decarboxylase: JCM16775_1117.

[Siroheme biosynthesis, glutamyl-tRNA => siroheme (module M00846, partly present)]
1. L-Glutamyl-tRNA(Glu) <=> (S)-4-Amino-5-oxopentanoate. L-Glutamyl-tRNA(Glu) + NADPH + H+ <=> (S)-4-Amino-5-oxopentanoate + tRNA(Glu) + NADP+ (R04109, EC 1.2.1.70). Catalysed by glutamyl-tRNA reductase: JCM16775_2466.
2. (S)-4-Amino-5-oxopentanoate <=> 5-Aminolevulinate. 5-Aminolevulinate <=> (S)-4-Amino-5-oxopentanoate (R02272, EC 5.4.3.8). Catalysed by glutamate-1-semialdehyde 2,1-aminomutase: JCM16775_1003.
3. 5-Aminolevulinate <=> Porphobilinogen. 2 5-Aminolevulinate <=> Porphobilinogen + 2 H2O (R00036, EC 4.2.1.24). Catalysed by porphobilinogen synthase: JCM16775_0462.
4. Porphobilinogen <=> Hydroxymethylbilane. 4 Porphobilinogen + H2O <=> Hydroxymethylbilane + 4 Ammonia (R00084, EC 2.5.1.61). Catalysed by hydroxymethylbilane synthase: hemC (JCM16775_2467).
5. Hydroxymethylbilane <=> Uroporphyrinogen III. Hydroxymethylbilane <=> Uroporphyrinogen III + H2O (R03165, EC 4.2.1.75). Catalysed by uroporphyrinogen III methyltransferase / synthase: JCM16775_2468.
6. Uroporphyrinogen III <=> Precorrin 2. 2 S-Adenosyl-L-methionine + Uroporphyrinogen III <=> 2 S-Adenosyl-L-homocysteine + Precorrin 2 (R03194, EC 2.1.1.107). Catalysed by uroporphyrinogen III methyltransferase / synthase: JCM16775_2468.
7. Precorrin 2 <=> Sirohydrochlorin. Precorrin 2 + NAD+ <=> Sirohydrochlorin + NADH + H+ (R03947, EC 1.3.1.76). Catalysed by precorrin-2 dehydrogenase: JCM16775_0463.
8. Sirohydrochlorin <=> Siroheme. Reaction R02864.

[Shikimate pathway, phosphoenolpyruvate + erythrose-4P => chorismate (module M00022, partly present)]
1. Phosphoenolpyruvate + D-Erythrose 4-phosphate <=> 2-Dehydro-3-deoxy-D-arabino-heptonate 7-phosphate. Phosphoenolpyruvate + D-Erythrose 4-phosphate + H2O <=> 2-Dehydro-3-deoxy-D-arabino-heptonate 7-phosphate + Orthophosphate (R01826, EC 2.5.1.54). Catalysed by 3-deoxy-7-phosphoheptulonate synthase: JCM16775_0431.
2. 2-Dehydro-3-deoxy-D-arabino-heptonate 7-phosphate <=> 3-Dehydroquinate. 2-Dehydro-3-deoxy-D-arabino-heptonate 7-phosphate <=> 3-Dehydroquinate + Orthophosphate (R03083, EC 4.2.3.4). Catalysed by 3-dehydroquinate synthase: JCM16775_0436.
3. 3-Dehydroquinate <=> 3-Dehydroshikimate. 3-Dehydroquinate <=> 3-Dehydroshikimate + H2O (R03084, EC 4.2.1.10). Catalysed by 3-dehydroquinate dehydratase II: JCM16775_0878.
4. 3-Dehydroshikimate <=> Shikimate. Reaction R02413.
5. Shikimate <=> Shikimate 3-phosphate. ATP + Shikimate <=> ADP + Shikimate 3-phosphate (R02412, EC 2.7.1.71). Catalysed by shikimate kinase: JCM16775_0877.
6. Shikimate 3-phosphate <=> 5-O-(1-Carboxyvinyl)-3-phosphoshikimate. Phosphoenolpyruvate + Shikimate 3-phosphate <=> Orthophosphate + 5-O-(1-Carboxyvinyl)-3-phosphoshikimate (R03460, EC 2.5.1.19). Catalysed by 3-phosphoshikimate 1-carboxyvinyltransferase: JCM16775_0440.
7. 5-O-(1-Carboxyvinyl)-3-phosphoshikimate <=> Chorismate. 5-O-(1-Carboxyvinyl)-3-phosphoshikimate <=> Chorismate + Orthophosphate (R01714, EC 4.2.3.5). Catalysed by chorismate synthase: JCM16775_0442.

[C5 isoprenoid biosynthesis, mevalonate pathway (module M00095, partly present)]
1. Acetyl-CoA <=> Acetoacetyl-CoA. Reaction R00238.
2. Acetoacetyl-CoA + Acetyl-CoA <=> (S)-3-Hydroxy-3-methylglutaryl-CoA. (S)-3-Hydroxy-3-methylglutaryl-CoA + CoA <=> Acetyl-CoA + H2O + Acetoacetyl-CoA (R01978, EC 2.3.3.10). Catalysed by hydroxymethylglutaryl-CoA synthase: JCM16775_1450.
3. (S)-3-Hydroxy-3-methylglutaryl-CoA <=> (R)-Mevalonate. Reaction R02082.
4. (R)-Mevalonate <=> (R)-5-Phosphomevalonate. ATP + (R)-Mevalonate <=> ADP + (R)-5-Phosphomevalonate (R02245, EC 2.7.1.36). Catalysed by mevalonate kinase: JCM16775_0088.
5. (R)-5-Phosphomevalonate <=> (R)-5-Diphosphomevalonate. ATP + (R)-5-Phosphomevalonate <=> ADP + (R)-5-Diphosphomevalonate (R03245, EC 2.7.4.2). Catalysed by phosphomevalonate kinase: JCM16775_0870.
6. (R)-5-Diphosphomevalonate <=> Isopentenyl diphosphate. ATP + (R)-5-Diphosphomevalonate <=> ADP + Orthophosphate + Isopentenyl diphosphate + CO2 (R01121, EC 4.1.1.33). Catalysed by diphosphomevalonate decarboxylase: JCM16775_0087.
7. Isopentenyl diphosphate <=> Dimethylallyl diphosphate (R01123, EC 5.3.3.2). Catalysed by isopentenyl-diphosphate Delta-isomerase: JCM16775_0869.

[Ornithine-ammonia cycle (module M00978, partly present)]
1. Ammonia <=> L-Glutamine. ATP + L-Glutamate + Ammonia <=> ADP + Orthophosphate + L-Glutamine (R00253, EC 6.3.1.2). Catalysed by glutamine synthetase: JCM16775_0509.
2. L-Glutamine <=> Carbamoyl phosphate. 2 ATP + L-Glutamine + HCO3- + H2O <=> 2 ADP + Orthophosphate + L-Glutamate + Carbamoyl phosphate (R00575, EC 6.3.5.5). Catalysed by carbamoyl-phosphate synthase large subunit: carB (JCM16775_1717); carbamoyl-phosphate synthase small subunit: JCM16775_1718.
3. Carbamoyl phosphate <=> L-Citrulline. Carbamoyl phosphate + L-Ornithine <=> Orthophosphate + L-Citrulline (R01398, EC 2.1.3.3). Catalysed by ornithine carbamoyltransferase: argF (JCM16775_1896).
4. L-Citrulline <=> N-(L-Arginino)succinate. ATP + L-Citrulline + L-Aspartate <=> AMP + Diphosphate + N-(L-Arginino)succinate (R01954, EC 6.3.4.5). Catalysed by argininosuccinate synthase: JCM16775_0454.
5. N-(L-Arginino)succinate <=> L-Arginine. N-(L-Arginino)succinate <=> Fumarate + L-Arginine (R01086, EC 4.3.2.1). Catalysed by argininosuccinate lyase: JCM16775_1248.
6. L-Arginine <=> CO2 + Ammonia. Reaction R13308.

[Trehalose biosynthesis, D-glucose-1P => trehalose (module M00565, partly present)]
1. D-Glucose 1-phosphate <=> ADP-glucose. ATP + D-Glucose 1-phosphate <=> Diphosphate + ADP-glucose (R00948, EC 2.7.7.27). Catalysed by glucose-1-phosphate adenylyltransferase: JCM16775_2119.
2. ADP-glucose <=> Amylose. ADP-glucose + Amylose <=> ADP + Amylose (R02421, EC 2.4.1.21). Catalysed by starch synthase: JCM16775_2118.
3. Amylose <=> Starch (R02110, EC 2.4.1.18). Catalysed by 1,4-alpha-glucan branching enzyme: JCM16775_2033.
4. Starch <=> Maltodextrin. Reaction R11261.
5. Maltodextrin <=> 1-alpha-D-[(1->4)-alpha-D-Glucosyl](n-1)-alpha-D-glucopyranoside. Reaction R01824.
6. 1-alpha-D-[(1->4)-alpha-D-Glucosyl](n-1)-alpha-D-glucopyranoside <=> alpha,alpha-Trehalose. Reaction R11256.

[Further reactions]
  (S)-3-Hydroxy-3-methylglutaryl-CoA <=> (R)-Mevalonate. (R)-Mevalonate + CoA + 2 NAD+ <=> (S)-3-Hydroxy-3-methylglutaryl-CoA + 2 NADH + 2 H+ (R02081, EC 1.1.1.88). Catalysed by hydroxymethylglutaryl-CoA reductase: JCM16775_1452.
  L-Glutamate <=> L-Glutamyl-tRNA(Glu). tRNA(Glu) + L-Glutamate + ATP <=> L-Glutamyl-tRNA(Glu) + Diphosphate + AMP (R05578, EC 6.1.1.17). Catalysed by glutamyl-tRNA synthetase: JCM16775_1240.
  2-Phosphoglycolate <=> Glycolate. 2-Phosphoglycolate + H2O <=> Glycolate + Orthophosphate (R01334, EC 3.1.3.18). Catalysed by phosphoglycolate phosphatase: JCM16775_1080.
  Glycine <=> L-Serine. 5,10-Methylenetetrahydrofolate + Glycine + H2O <=> Tetrahydrofolate + L-Serine (R00945, EC 2.1.2.1). Catalysed by glycine hydroxymethyltransferase: glyA (JCM16775_1108).
  Glycine <=> Ammonia. Glycine + Tetrahydrofolate + NAD+ <=> 5,10-Methylenetetrahydrofolate + Ammonia + CO2 + NADH + H+ (R01221, EC 1.4.1.27). Catalysed by dihydrolipoyl dehydrogenase: lpdA (JCM16775_0839).
  D-Fructose 6-phosphate <=> D-Mannose 6-phosphate. D-Mannose 6-phosphate <=> D-Fructose 6-phosphate (R00772, EC 5.3.1.8). Catalysed by mannose-6-phosphate isomerase: JCM16775_0124.
  D-Mannose 1-phosphate <=> GDP-mannose. GTP + D-Mannose 1-phosphate <=> Diphosphate + GDP-mannose (R00885, EC 2.7.7.13). Catalysed by mannose-1-phosphate guanylyltransferase: JCM16775_1069.
  D-Glyceraldehyde 3-phosphate + Pyruvate <=> 1-Deoxy-D-xylulose 5-phosphate. Pyruvate + D-Glyceraldehyde 3-phosphate <=> 1-Deoxy-D-xylulose 5-phosphate + CO2 (R05636, EC 2.2.1.7). Catalysed by 1-deoxy-D-xylulose-5-phosphate synthase: JCM16775_1459.
  Anthraniloyl-CoA <=> 2-Methylquinolin-4-ol. Anthraniloyl-CoA + 2 Malonyl-CoA <=> 2-Methylquinolin-4-ol + 3 CO2 + 3 CoA (R12049, EC 2.3.1.-). Catalysed by acyl carrier protein: JCM16775_0955.
  Indoleglycerol phosphate <=> Indole. Indoleglycerol phosphate <=> Indole + D-Glyceraldehyde 3-phosphate (R02340, EC 4.2.1.20). Catalysed by tryptophan synthase alpha chain: trpA; tryptophan synthase beta chain: trpB.
  L-Methionine <=> S-Adenosyl-L-methionine. Orthophosphate + Diphosphate + S-Adenosyl-L-methionine <=> ATP + L-Methionine + H2O (R00177, EC 2.5.1.6). Catalysed by S-adenosylmethionine synthetase: JCM16775_1522.
  Acetyl-CoA + Oxaloacetate <=> Citrate. Citrate + CoA <=> Acetyl-CoA + H2O + Oxaloacetate (R00351, EC 2.3.3.5). Catalysed by 2-methylcitrate synthase: JCM16775_1142.
  Citrate <=> cis-Aconitate. Citrate <=> cis-Aconitate + H2O (R01325, EC 4.2.1.3). Catalysed by aconitate hydratase A / 2-methylisocitrate dehydratase: JCM16775_1140.
  cis-Aconitate <=> Isocitrate. Isocitrate <=> cis-Aconitate + H2O (R01900, EC 4.2.1.3). Catalysed by aconitate hydratase A / 2-methylisocitrate dehydratase: JCM16775_1140.
  Chorismate <=> Prephenate (R01715, EC 5.4.99.5). Catalysed by chorismate mutase / prephenate dehydratase: JCM16775_0871.
  Prephenate <=> Phenylpyruvate. Prephenate <=> Phenylpyruvate + H2O + CO2 (R01373, EC 4.2.1.51). Catalysed by chorismate mutase / prephenate dehydratase: JCM16775_0871.
